Membrane Lipid Metabolism in an organism or community that the file does not name
Subsystem of L_plantarum (behzadk/ParaGEM), a genome-scale metabolic model of an organism or community that the file does not name. It holds 12 reactions and 11 genes.
The model file names no subsystems; reactions are grouped by the subsystem or pathway that their identifiers have in BiGG, VMH, KEGG or MetaCyc, so a group may be only a fragment of its pathway.

reaction | equation | compartment | EC | gene rule | PMID
ACACT8r: Acetyl-CoA acyltransferase (hexadecanoyl-CoA), (r) | 3-Oxooctadecanoyl-CoA + CoA <=> Acetyl-CoA + Palmitoyl-CoA (n-C16:0CoA) | cytosol | - | - | -
ACACT1r: Acetyl-CoA C-acetyltransferase | 2 Acetyl-CoA <=> Acetoacetyl-CoA + CoA | cytosol | 2.3.1.9 | - | -
ACCOAC: Acetyl-CoA carboxylase | Acetyl-CoA + ATP + Bicarbonate => ADP + H+ + Malonyl-CoA + Phosphate | cytosol | 6.4.1.2 | (CCC77879_1 and CCC78981_1 and CCC78982_1 and CCC78983_1) or (CCC78979_1 and CCC78981_1 and CCC78982_1 and CCC78983_1) | -
MCOATA: Malonyl-CoA-ACP transacylase | Acyl carrier protein + Malonyl-CoA <=> CoA + Malonyl-[acyl-carrier protein] | cytosol | 2.3.1.86 | CCC78976_1 or (CCC78941_1 and CCC78976_1) | -
KAS14: Beta-ketoacyl-ACP synthase | Acetyl-ACP + H+ + Malonyl-[acyl-carrier protein] => Acyl carrier protein + Acetoacetyl-ACP + CO2 | cytosol | 2.3.1.86 | CCC78073_1 or CCC78974_1 or CCC78978_1 | -
ACOATA: Acetyl-CoA ACP transacylase | Acyl carrier protein + Acetyl-CoA <=> Acetyl-ACP + CoA | cytosol | 2.3.1.86 | CCC78073_1 or CCC78974_1 or CCC78978_1 or (CCC78073_1 and CCC78975_1) | -
KAS15: Beta-ketoacyl-ACP synthase (2) | Acetyl-CoA + H+ + Malonyl-[acyl-carrier protein] => Acetoacetyl-ACP + CO2 + CoA | cytosol | 2.3.1.180 | CCC78073_1 or CCC78974_1 or CCC78978_1 | -
MACPD: Malonyl-ACP decarboxylase | H+ + Malonyl-[acyl-carrier protein] => Acetyl-ACP + CO2 | cytosol | 4.1.1.87 | CCC78073_1 or CCC78974_1 or CCC78978_1 | -
ACOAD1f: Acyl-CoA dehydrogenase (butanoyl-CoA) | Butanoyl-CoA + FAD <=> Crotonoyl-CoA + FADH2 | cytosol | 1.3.99.3 | - | -
CTECOAI8: 3-cis-2-trans-enoyl-CoA isomerase | Octadecenoyl-CoA (n-C18:1CoA) <=> Trans-Octadec-2-enoyl-CoA | cytosol | 5.3.3.8 | - | -
ECOAH8: 3-hydroxyacyl-CoA dehydratase (3-hydroxyoctadecanoyl-CoA) | (S)-3-Hydroxyoctadecanoyl-CoA <=> H2O + Trans-Octadec-2-enoyl-CoA | cytosol | 4.2.1.134 | - | -
HACD8: 3-hydroxyacyl-CoA dehydrogenase (3-oxooctadecanoyl-CoA), peroxisomal | 3-Oxooctadecanoyl-CoA + H+ + NADH <=> (S)-3-Hydroxyoctadecanoyl-CoA + NAD+ | cytosol | 1.1.1.35 | - | -

Genes: CCC77879_1, CCC78981_1, CCC78982_1, CCC78983_1, CCC78979_1, CCC78073_1, CCC78974_1, CCC78978_1, CCC78975_1, CCC78976_1, CCC78941_1